One subsystem of Path2Models BMID000000141051, a genome-scale metabolic model of Burkholderia cenocepacia (strain MC0-3): 6 reactions and 8 genes.
The model assigns no subsystems; reactions are grouped by the KEGG pathway of their KEGG reaction, so a group may be only a fragment of its pathway. Arrows are two-way because the pipeline did not curate directions.

1. farnesyl-diphosphate:farnesyl-diphosphate farnesyltransferase, EC 2.5.1.-, 2.5.1.103, 2.5.1.21, 2.5.1.96
   2 Farnesyl diphosphate <=> diphosphate(3-) + presqualene diphosphate  (intracellular)
   Genes: Bcenmc03_3255 or MetaCyc_GHD9_3331_MONOMER or MetaCyc_GHD9_4632_MONOMER or MetaCyc_GHD9_2009_MONOMER

2. presqualene-diphosphate diphosphate-lyase (reducing, squalene-forming), EC 1.3.1.-, 1.3.1.96, 2.5.1.21
   H(+) + presqualene diphosphate + NADPH <=> diphosphate(3-) + squalene + NADP(+)  (intracellular)
   Genes: Bcenmc03_3255 or MetaCyc_GHD9_3331_MONOMER or MetaCyc_GHD9_4632_MONOMER or MetaCyc_GHD9_2009_MONOMER

3. 2-trans,6-trans-farnesol:NADP+ 1-oxidoreductase, EC 1.1.1.216
   H(+) + (2E,6E)-farnesal + NADPH <=> (2E,6E)-farnesol + NADP(+)  (intracellular)

4. squalene,NADPH:oxygen oxidoreductase (2,3-epoxidizing), EC 1.14.13.132, 1.14.99.7
   H(+) + squalene + dioxygen + NADPH <=> (S)-2,3-epoxysqualene + H2O + NADP(+)  (intracellular)

5. squalene mutase (cyclizing), EC 5.4.99.17
   squalene <=> hop-22(29)-ene  (intracellular)
   Genes: Bcenmc03_4556 or Bcenmc03_6546 or MetaCyc_GHD9_4634_MONOMER or MetaCyc_GHD9_6628_MONOMER

6. squalene mutase (cyclizing), EC 4.2.1.129, 5.4.99.17
   H2O + squalene <=> hopan-22-ol  (intracellular)
   Genes: Bcenmc03_4556 or Bcenmc03_6546

Genes: Bcenmc03_3255, MetaCyc_GHD9_3331_MONOMER, MetaCyc_GHD9_4632_MONOMER, MetaCyc_GHD9_2009_MONOMER, Bcenmc03_4556, Bcenmc03_6546, MetaCyc_GHD9_4634_MONOMER, MetaCyc_GHD9_6628_MONOMER

Subsystem: Sesquiterpenoid and triterpenoid biosynthesis